One subsystem of Path2Models BMID000000142128, a genome-scale metabolic model of Chlamydia psittaci 01DC12: 1 reaction and 1 gene.
The model assigns no subsystems; reactions are grouped by the KEGG pathway of their KEGG reaction, so a group may be only a fragment of its pathway. Arrows are two-way because the pipeline did not curate directions.

- D-xylulose 5-phosphate(2-) <=> D-ribulose 5-phosphate(2-) in the intracellular. D-Ribulose-5-phosphate 3-epimerase (EC 5.1.3.1), encoded by BN356_5481.

Subsystem: Pentose and glucuronate interconversions